GFM_TBhypometabat9906_SEED_model (celawson87/reverseEcology): Folate biosynthesis
Organism: an organism or community that the file does not name
4 reactions and 2 genes.
The model file names no subsystems; reactions are grouped by the subsystem or pathway that their identifiers have in BiGG, VMH, KEGG or MetaCyc, so a group may be only a fragment of its pathway.

- ATP + Tetrahydrofolate + L-Glutamate => H+ + Phosphate + THF-L-glutamate + ADP in the cytosol_0. Tetrahydrofolate:L-glutamate gamma-ligase (ADP-forming) (EC 6.3.2.17), encoded by kb|g.234916.CDS.821 and kb|g.234916.CDS.821.
- 6-hydroxymethyl dihydropterin + ABEE <=> Dihydropteroate + H2O in the cytosol_0. 2-Amino-4-hydroxy-6-hydroxymethyl-7,8-dihydropteridine:4- (EC 2.5.1.15), encoded by kb|g.234916.CDS.464.
- Dihydropteroate + ATP + L-Glutamate => H+ + Dihydrofolate + Phosphate + ADP in the cytosol_0. 7,8-dihydropteroate:L-glutamate ligase (ADP-forming) (EC 6.3.2.17), encoded by kb|g.234916.CDS.821 and kb|g.234916.CDS.821.
- 2-Amino-4-hydroxy-6-hydroxymethyl-7-8-dihydropteridinediphosphate + ABEE => Dihydropteroate + PPi in the cytosol_0. 2-Amino-4-hydroxy-6-hydroxymethyl-7,8-dihydropteridine- (EC 2.5.1.15), encoded by kb|g.234916.CDS.464.

Genes: kb|g.234916.CDS.821, kb|g.234916.CDS.464